Vitamin B6 metabolism in Blastococcus saxobsidens (strain DD2)
Subsystem of Path2Models BMID000000140950, a genome-scale metabolic model of Blastococcus saxobsidens (strain DD2). It holds 14 reactions and 7 genes.
The model assigns no subsystems; reactions are grouped by the KEGG pathway of their KEGG reaction, so a group may be only a fragment of its pathway. Arrows are two-way because the pipeline did not curate directions.

1. Pyridoxamine-5'-phosphate:oxygen oxidoreductase (deaminating), EC 1.4.3.5
   H2O + pyridoxamine 5'-phosphate(1-) + dioxygen <-> NH4(+) + pyridoxal 5'-phosphate + hydrogen peroxide  (intracellular)
   Genes: BLASA_0672
   KEGG R00277

2. Pyridoxamine:oxygen oxidoreductase (deaminating), EC 1.4.3.5
   H2O + dioxygen + pyridoxaminium(1+) <-> NH4(+) + hydrogen peroxide + pyridoxal  (intracellular)
   Genes: BLASA_0672
   KEGG R01710

3. ATP:pyridoxal 5'-phosphotransferase, EC 2.7.1.35
   H(+) + pyridoxal 5'-phosphate + ADP <-> ATP + pyridoxal  (intracellular)
   Genes: BLASA_2974
   KEGG R00174

4. Pyridoxine:oxygen oxidoreductase (deaminating), EC 1.1.3.12, 1.4.3.5
   dioxygen + pyridoxine <-> hydrogen peroxide + pyridoxal  (intracellular)
   Genes: BLASA_0672
   KEGG R01711

5. Pyridoxine:NADP+ 4-oxidoreductase, EC 1.1.1.65
   H(+) + pyridoxal + NADPH <-> pyridoxine + NADP(+)  (intracellular)
   Genes: BLASA_0672
   KEGG R01708

6. ATP:pyridoxine 5'-phosphotransferase, EC 2.7.1.-, 2.7.1.35
   H(+) + pyridoxine 5'-phosphate(2-) + ADP <-> ATP + pyridoxine  (intracellular)
   Genes: BLASA_2974
   KEGG R01909

7. pyridoxine-5'-phosphate phosphohydrolase, EC 3.1.3.74
   H2O + pyridoxine 5'-phosphate(2-) <-> pyridoxine + phosphate  (intracellular)
   Genes: BLASA_2974
   KEGG R01911

8. pyridoxal-5'-phosphate phosphohydrolase, EC 3.1.3.74
   pyridoxal + phosphate <-> pyridoxal 5'-phosphate + H2O  (intracellular)
   Genes: BLASA_2974
   KEGG R00173

9. Pyridoxal 5-phosphate synthase, EC 4.3.3.6
   H(+) + pyridoxal 5'-phosphate + 3 H2O + L-glutamate + phosphate <-> D-ribulose 5-phosphate(2-) + L-glutamine zwitterion + D-glyceraldehyde 3-phosphate  (intracellular)
   Genes: BLASA_2321 or BLASA_2320
   KEGG R07456

10. Pyridoxine 5-phosphate:oxygen oxidoreductase, EC 1.4.3.5
   dioxygen + pyridoxine 5'-phosphate(2-) <-> pyridoxal 5'-phosphate + hydrogen peroxide  (intracellular)
   Genes: BLASA_0672
   KEGG R00278

11. ATP:pyridoxal 5'-phosphotransferase, EC 2.7.1.35
   H(+) + pyridoxamine 5'-phosphate(1-) + ADP <-> ATP + pyridoxaminium(1+)  (intracellular)
   Genes: BLASA_2974
   KEGG R02493

12. pyridoxamine-5'-phosphate phosphohydrolase, EC 3.1.3.74
   H2O + pyridoxamine 5'-phosphate(1-) <-> pyridoxaminium(1+) + phosphate  (intracellular)
   Genes: BLASA_2974
   KEGG R02494

13. O-Phospho-4-hydroxy-L-threonine phospho-lyase (adding water), EC 4.2.3.1
   H2O + 4-(phosphonooxy)-L-threonine <-> 4-hydroxy-L-threonine + phosphate  (intracellular)
   Genes: BLASA_0622 or BLASA_3935
   KEGG R05086

14. O-Phospho-4-hydroxy-L-threonine:2-oxoglutarate aminotransferase, EC 2.6.1.52
   2-oxoglutarate + 4-(phosphonooxy)-L-threonine <-> (R)-3-hydroxy-2-oxo-4-(phosphonatoooxy)butanoate + L-glutamate  (intracellular)
   Genes: BLASA_0670
   KEGG R05085